Pinene, camphor and geraniol degradation - Elizabethkingia sp. JS20170427COW
KEGG pathway elt00907
Organism: Elizabethkingia sp. JS20170427COW (Prokaryotes > Bacteria > Bacteroidota > Elizabethkingia)
The steps and any description are KEGG's general ones. This genome's genes are matched to them by orthology.
Class: Metabolism > Metabolism of terpenoids and polyketides

## Reactions
3-Hydroxy-3-(4-methylpent-3-en-1-yl)glutaryl-CoA => 7-Methyl-3-oxo-6-octenoyl-CoA. 3-Hydroxy-3-(4-methylpent-3-en-1-yl)glutaryl-CoA <=> 7-Methyl-3-oxo-6-octenoyl-CoA + Acetate (R08090, EC 4.1.3.4). Catalysed by hydroxymethylglutaryl-CoA lyase: FGE20_04455.
7-Methyl-3-oxo-6-octenoyl-CoA => 5-Methylhex-4-enoyl-CoA. 7-Methyl-3-oxo-6-octenoyl-CoA + CoA <=> 5-Methylhex-4-enoyl-CoA + Acetyl-CoA (R08091, EC 2.3.1.16). Catalysed by acetyl-CoA acyltransferase: FGE20_00675.
3-Hydroxy-5-methylhex-4-enoyl-CoA => 5-Methyl-3-oxo-4-hexenoyl-CoA. 3-Hydroxy-5-methylhex-4-enoyl-CoA + NAD+ <=> 5-Methyl-3-oxo-4-hexenoyl-CoA + NADH + H+ (R08094, EC 1.1.1.35). Catalysed by 3-hydroxyacyl-CoA dehydrogenase: FGE20_01130.
5-Methyl-3-oxo-4-hexenoyl-CoA => 3-Methylcrotonyl-CoA. 5-Methyl-3-oxo-4-hexenoyl-CoA + CoA <=> 3-Methylcrotonyl-CoA + Acetyl-CoA (R08095, EC 2.3.1.16). Catalysed by acetyl-CoA acyltransferase: FGE20_00675.
